676.375 (emmamglass/ProbioticsAndWomensHealth): Fatty Acid Degradation
Organism: Vibrio fluvialis
11 reactions and 18 genes.
The model file names no subsystems; reactions are grouped by the subsystem or pathway that their identifiers have in BiGG, VMH, KEGG or MetaCyc, so a group may be only a fragment of its pathway.
The model names genes by KEGG entries, such as bmb:BruAb1_1314. These are probably homologs, not this organism's own genes.

1. Butanoyl-CoA:oxygen 2-oxidoreductase, EC 1.3.3.6, 1.3.8.1, 1.3.99.-
   FAD + Butyryl-CoA <-> Crotonyl-CoA + FADH2  (cytosol)
   Genes: bmb:BruAb1_1314 or vfl:AL536_15050 or vfl:AL536_09270 or fnu:FN1424

2. Probable Enoyl-Coa Hydratase/Isomerase, EC 4.2.1.-, 4.2.1.17, 4.2.1.55
   H2O + Crotonyl-CoA <-> (S)-3-Hydroxybutyryl-CoA  (cytosol)
   Genes: bwd:CT694_31460 or vfl:AL536_15880 or dex:HWD60_13890 or anx:ACH33_09500 or vfl:AL536_20400

3. (S)-3-Hydroxybutanoyl-CoA 3-epimerase, EC 5.1.2.3
   (S)-3-Hydroxybutyryl-CoA <-> (R)-3-Hydroxybutanoyl-CoA  (cytosol)
   Genes: vfl:AL536_15880 or vfl:AL536_20400

4. Long-Chain-3-Hydroxyacyl-Coa Dehydrogenase, EC 1.1.1.211, 1.1.1.35
   NAD + (S)-3-Hydroxybutyryl-CoA <-> Acetoacetyl-CoA + NADH + H+  (cytosol)
   Genes: vfl:AL536_15880 or vfl:AL536_20400

5. Acetyl-Coa C-Acyltransferase, Putative / 3-Ketoacyl-Coa Thiolase, Putative, EC 2.3.1.9
   2 Acetyl-CoA <-> CoA + Acetoacetyl-CoA  (cytosol)
   Genes: vfl:AL536_02950 or vfl:AL536_05220

6. primary_alcohol:NAD+ oxidoreductase, EC 1.1.1.1, 1.1.1.71
   1-Alcohol + NAD <-> RCHO + NADH + H+  (cytosol)
   Genes: bmd:BMD_3612 or vfl:AL536_16730 or pca:Pcar_2506 or vfl:AL536_10420 or paa:Paes_1246 or vfl:AL536_05295

7. Aldehyde:NAD+ oxidoreductase, EC 1.2.1.3, 1.2.1.5
   H2O + NAD + RCHO <-> Fatty acid + NADH + 2 H+  (cytosol)
   Genes: bxe:Bxe_A0172

8. Lauroyl-CoA:(acceptor) 2,3-oxidoreductase, EC 1.3.3.6, 1.3.99.-, 1.3.99.13
   FADH2 + (2E)-Dodecenoyl-CoA -> FAD + Lauroyl-CoA  (cytosol)
   Genes: vfl:AL536_15050 or vfl:AL536_09270

9. Octanoyl-CoA:oxygen 2-oxidoreductase, EC 1.3.3.6, 1.3.99.-, 1.3.99.13
   FADH2 + (2E)-Octenoyl-CoA -> FAD + Octanoyl-CoA  (cytosol)
   Genes: vfl:AL536_15050 or vfl:AL536_09270

10. Decanoyl-CoA:(acceptor) 2,3-oxidoreductase, EC 1.3.3.6, 1.3.99.-, 1.3.99.13
   FADH2 + (2E)-Decenoyl-CoA -> FAD + Decanoyl-CoA  (cytosol)
   Genes: vfl:AL536_15050 or vfl:AL536_09270

11. cis,cis-3,6-Dodecadienoyl-CoA delta3-cis-delta2-trans-isomerase, EC 5.3.3.8
   cis,cis-3,6-Dodecadienoyl-CoA <-> trans,cis-Lauro-2,6-dienoyl-CoA  (cytosol)
   Genes: vfl:AL536_20400

Genes: bmb:BruAb1_1314, vfl:AL536_15050, vfl:AL536_09270, fnu:FN1424, bwd:CT694_31460, vfl:AL536_15880, dex:HWD60_13890, anx:ACH33_09500, vfl:AL536_20400, vfl:AL536_02950, vfl:AL536_05220, bmd:BMD_3612, vfl:AL536_16730, pca:Pcar_2506, vfl:AL536_10420, paa:Paes_1246, vfl:AL536_05295, bxe:Bxe_A0172